Community_model_SEED_model (cshenry/fba_tools): Methane metabolism
Organism: an organism or community that the file does not name
8 reactions and 14 genes.
The model file names no subsystems; reactions are grouped by the subsystem or pathway that their identifiers have in BiGG, VMH, KEGG or MetaCyc, so a group may be only a fragment of its pathway.

- D-arabino-6-Phospho-hex-3-ulose <=> D-fructose-6-phosphate in the cytosol_1. D arabino hex 3 ulose 6 phosphate isomerase c1 (EC 5.3.1.27), encoded by CCESR16_IDBA.bin.002.genome.CDS.2566.
- ATP + D-fructose-6-phosphate <=> ADP + H+ + D-fructose-1,6-bisphosphate in the cytosol_1. ATP D fructose 6 phosphate 1 phosphotransferase c1 (EC 2.7.1.11), encoded by CCESR16_IDBA.bin.002.genome.CDS.2959 or (CCESR16_IDBA.bin.002.genome.CDS.2267 or CCESR16_IDBA.bin.002.genome.CDS.4385).
- H2O + D-fructose-1,6-bisphosphate => Phosphate + D-fructose-6-phosphate in the cytosol_1. D Fructose 1 6 bisphosphate 1 phosphohydrolase c1 (EC 3.1.3.11), encoded by CCESR16_IDBA.bin.002.genome.CDS.4153 or CCESR16_IDBA.bin.002.genome.CDS.486.
- D-fructose-1,6-bisphosphate <=> Glycerone-phosphate + Glyceraldehyde3-phosphate in the cytosol_1. D fructose 1 6 bisphosphate D glyceraldehyde 3 phosphate lyase glycerone phosphate forming c1 (EC 4.1.2.13), encoded by CCESR16_IDBA.bin.002.genome.CDS.4402 or CCESR16_IDBA.bin.002.genome.CDS.1385.
- NAD + S-(Hydroxymethyl)glutathione <=> NADH + H+ + S-Formylglutathione in the cytosol_2. S hydroxymethylglutathione dehydrogenase c2 (EC 1.-.-.-, 1.1.1.284), encoded by CCESR16_IDBA.bin.001.genome.CDS.5790.
- ATP + D-fructose-6-phosphate <=> ADP + H+ + D-fructose-1,6-bisphosphate in the cytosol_2. ATP D fructose 6 phosphate 1 phosphotransferase c2 (EC 2.7.1.11), encoded by CCESR16_IDBA.bin.001.genome.CDS.3315.
- H2O + D-fructose-1,6-bisphosphate => Phosphate + D-fructose-6-phosphate in the cytosol_2. D Fructose 1 6 bisphosphate 1 phosphohydrolase c2 (EC 3.1.3.11), encoded by CCESR16_IDBA.bin.001.genome.CDS.718 or CCESR16_IDBA.bin.001.genome.CDS.2679.
- D-fructose-1,6-bisphosphate <=> Glycerone-phosphate + Glyceraldehyde3-phosphate in the cytosol_2. D fructose 1 6 bisphosphate D glyceraldehyde 3 phosphate lyase glycerone phosphate forming c2 (EC 4.1.2.13), encoded by CCESR16_IDBA.bin.001.genome.CDS.4971 or CCESR16_IDBA.bin.001.genome.CDS.4255.